One subsystem of YH_bin_27_pep (JianfengLiu1/Biohydrogen_GEMs_iMeta), a genome-scale metabolic model of an organism or community that the file does not name: 51 reactions and 31 genes.
The model file names no subsystems; reactions are grouped by the subsystem or pathway that their identifiers have in BiGG, VMH, KEGG or MetaCyc, so a group may be only a fragment of its pathway.

1. N-Acetyl-D-glucosamine transport via PEP:Pyr PTS
   N-Acetyl-D-glucosamine [extracellular space] + Phosphoenolpyruvate [cytosol] => N-Acetyl-D-glucosamine 6-phosphate [cytosol] + Pyruvate [cytosol]
   Genes: YH_bin_27_GM001984

2. Galactose transport via PTS
   D-Galactose [extracellular space] + Phosphoenolpyruvate [cytosol] <=> D-Galactose 6-phosphate [cytosol] + Pyruvate [cytosol]
   Genes: YH_bin_27_GM001984

3. Arbutin transport via PEPPyr PTS
   Arbutin [extracellular space] + Phosphoenolpyruvate [cytosol] => Arbutin 6-phosphate [cytosol] + Pyruvate [cytosol]
   Genes: YH_bin_27_GM001984

4. L aspartate reversible transport via proton symport
   L-Aspartate [extracellular space] + H+ [extracellular space] => L-Aspartate [cytosol] + H+ [cytosol]
   Genes: YH_bin_27_GM001282

5. Calcium efflux  via ABC system, EC 3.6.3.8
   ATP [cytosol] + Calcium [cytosol] + H2O [cytosol] => ADP [cytosol] + Calcium [extracellular space] + H+ [cytosol] + Phosphate [cytosol]
   Genes: YH_bin_27_GM001240

6. Cytidine transport in via proton symport
   Cytidine [extracellular space] + H+ [extracellular space] => Cytidine [cytosol] + H+ [cytosol]
   Genes: YH_bin_27_GM000206

7. Major Facilitator(MFS) TCDB:2.A.1.14.6
   Chloride [extracellular space] <=> Chloride [cytosol]
   Genes: YH_bin_27_GM001612

8. Copper transport via ABC system, EC 3.6.3.4
   ATP [cytosol] + Copper [extracellular space] + H2O [cytosol] => ADP [cytosol] + Copper [cytosol] + H+ [cytosol] + Phosphate [cytosol]

9. Dodecanoate transport via proton symport
   Dodecanoate (n-C12:0) [periplasm] + H+ [periplasm] => Dodecanoate (n-C12:0) [cytosol] + H+ [cytosol]

10. Dipeptide transport via ABC system  gly asn
   ATP [cytosol] + Gly asn L [extracellular space] + H2O [cytosol] => ADP [cytosol] + Gly asn L [cytosol] + H+ [cytosol] + Phosphate [cytosol]

11. DTMP transport inout via proton symport
   DTMP [extracellular space] + H+ [extracellular space] => DTMP [cytosol] + H+ [cytosol]

12. Iron (II) transport via ABC system
   ATP [cytosol] + Fe2+ [extracellular space] + H2O [cytosol] => ADP [cytosol] + Fe2+ [cytosol] + H+ [cytosol] + Phosphate [cytosol]
   Genes: YH_bin_27_GM000975

13. Iron (III) transport via ABC system, EC 3.6.3.30
   ATP [cytosol] + Iron (Fe3+) [extracellular space] + H2O [cytosol] => ADP [cytosol] + Iron (Fe3+) [cytosol] + H+ [cytosol] + Phosphate [cytosol]
   Genes: YH_bin_27_GM000114

14. Iron  III  dicitrate transport via ABC system
   ATP [cytosol] + 2 Citrate [extracellular space] + Iron (Fe3+) [extracellular space] + H2O [cytosol] => ADP [cytosol] + 2 Citrate [cytosol] + Iron (Fe3+) [cytosol] + H+ [cytosol] + Phosphate [cytosol]
   Genes: YH_bin_27_GM000114

15. Formate transport in via proton symport
   Formate [extracellular space] + H+ [extracellular space] => Formate [cytosol] + H+ [cytosol]
   Genes: YH_bin_27_GM000179

16. D-fructose transport via PEP:Pyr PTS
   D-Fructose [extracellular space] + Phosphoenolpyruvate [cytosol] => D-Fructose 1-phosphate [cytosol] + Pyruvate [cytosol]
   Genes: YH_bin_27_GM001984

17. Galactitol transport via PEP:Pyr PTS
   Galactitol [extracellular space] + Phosphoenolpyruvate [cytosol] => Galactitol 1-phosphate [cytosol] + Pyruvate [cytosol]
   Genes: YH_bin_27_GM001984

18. D-glucosamine transport via PEP:Pyr PTS
   D-Glucosamine [extracellular space] + Phosphoenolpyruvate [cytosol] => D-Glucosamine 6-phosphate [cytosol] + Pyruvate [cytosol]
   Genes: YH_bin_27_GM001984

19. D-glucose transport via PEP:Pyr PTS
   D-Glucose [extracellular space] + Phosphoenolpyruvate [cytosol] => D-Glucose 6-phosphate [cytosol] + Pyruvate [cytosol]
   Genes: YH_bin_27_GM001984

20. L-glutamine transport via ABC system, EC 3.6.3.21
   ATP [cytosol] + L-Glutamine [extracellular space] + H2O [cytosol] => ADP [cytosol] + L-Glutamine [cytosol] + H+ [cytosol] + Phosphate [cytosol]
   Genes: YH_bin_27_GM001274

21. L glutamate transport via proton symport  reversible
   L-Glutamate [extracellular space] + H+ [extracellular space] => L-Glutamate [cytosol] + H+ [cytosol]
   Genes: YH_bin_27_GM001282

22. Na+/glutamate symport
   L-Glutamate [extracellular space] + Sodium [extracellular space] => L-Glutamate [cytosol] + Sodium [cytosol]
   Genes: YH_bin_27_GM001282

23. Glutathione transport
   ATP [cytosol] + Reduced glutathione [extracellular space] + H2O [cytosol] => ADP [cytosol] + Reduced glutathione [cytosol] + H+ [cytosol] + Phosphate [cytosol]

24. H2s transport (diffusion)
   Hydrogen sulfide [cytosol] <=> Hydrogen sulfide [extracellular space]
   Genes: none (spontaneous)

25. Maltose transport via PEP:Pyr PTS
   Maltose [extracellular space] + Phosphoenolpyruvate [cytosol] => Maltose 6'-phosphate [cytosol] + Pyruvate [cytosol]
   Genes: YH_bin_27_GM001984

26. MAN1P transport inout via proton symport
   H+ [extracellular space] + D-Mannose 1-phosphate [extracellular space] <=> H+ [cytosol] + D-Mannose 1-phosphate [cytosol]

27. D-mannose transport via PEP:Pyr PTS
   D-Mannose [extracellular space] + Phosphoenolpyruvate [cytosol] => D-Mannose 6-phosphate [cytosol] + Pyruvate [cytosol]
   Genes: YH_bin_27_GM001984

28. D-methionine transport via ABC system
   ATP [cytosol] + H2O [cytosol] + D-Methionine [extracellular space] => ADP [cytosol] + H+ [cytosol] + D-Methionine [cytosol] + Phosphate [cytosol]
   Genes: YH_bin_27_GM000094

29. L-methionine transport via ABC system
   ATP [cytosol] + H2O [cytosol] + L-Methionine [extracellular space] => ADP [cytosol] + H+ [cytosol] + L-Methionine [cytosol] + Phosphate [cytosol]
   Genes: YH_bin_27_GM000094

30. Magnesium transport in/out via permease (no H+)
   Magnesium [cytosol] <=> Magnesium [extracellular space]
   Genes: YH_bin_27_GM000793 or YH_bin_27_GM001145 or YH_bin_27_GM002029

31. Mannitol transport via PEP:Pyr PTS
   D-Mannitol [extracellular space] + Phosphoenolpyruvate [cytosol] => D-Mannitol 1-phosphate [cytosol] + Pyruvate [cytosol]
   Genes: YH_bin_27_GM001984

32. Manganese transport via ABC system, EC 3.6.3.35
   ATP [cytosol] + H2O [cytosol] + Manganese [extracellular space] => ADP [cytosol] + H+ [cytosol] + Manganese [cytosol] + Phosphate [cytosol]
   Genes: YH_bin_27_GM001566

33. NADH: quinone oxidoreductas, NQR-type
   4 H+ [cytosol] + Sodium [cytosol] + Nicotinamide adenine dinucleotide - reduced [cytosol] + Ubiquinone-8 [cytosol] => 3 H+ [periplasm] + Sodium [periplasm] + Nicotinamide adenine dinucleotide [cytosol] + Ubiquinol-8 [cytosol]
   Genes: YH_bin_27_GM001040 and YH_bin_27_GM001041 and YH_bin_27_GM001043 and YH_bin_27_GM001044 and YH_bin_27_GM001045

34. Potassium/sodium symport system (periplasm)
   Potassium [periplasm] + Sodium [periplasm] => Potassium [cytosol] + Sodium [cytosol]
   Genes: YH_bin_27_GM000231

35. Sodium proton antiporter (H:NA is 2)
   2 H+ [extracellular space] + Sodium [cytosol] => 2 H+ [cytosol] + Sodium [extracellular space]
   Genes: YH_bin_27_GM000666

36. Nickel transport in/out via permease(noH+)
   Nickel [cytosol] <=> Nickel [extracellular space]
   Genes: YH_bin_27_GM000793

37. L phenylalanine reversible transport via proton symport
   H+ [extracellular space] + L-Phenylalanine [extracellular space] => H+ [cytosol] + L-Phenylalanine [cytosol]

38. Phosphate transport via ABC system, EC 3.6.3.27
   ATP [cytosol] + H2O [cytosol] + Phosphate [extracellular space] => ADP [cytosol] + H+ [cytosol] + 2 Phosphate [cytosol]
   Genes: YH_bin_27_GM000145 or YH_bin_27_GM000434 or (YH_bin_27_GM000145 and YH_bin_27_GM000434) or (YH_bin_27_GM000145 and YH_bin_27_GM000434 and YH_bin_27_GM000435)

39. Diphosphate transport in via ABC system
   ATP [cytosol] + H2O [cytosol] + Diphosphate [extracellular space] => ADP [cytosol] + H+ [cytosol] + Phosphate [cytosol] + Diphosphate [cytosol]
   Genes: YH_bin_27_GM000434

40. L-proline transport via ABC system
   ATP [cytosol] + H2O [cytosol] + L-Proline [extracellular space] => ADP [cytosol] + H+ [cytosol] + Phosphate [cytosol] + L-Proline [cytosol]
   Genes: YH_bin_27_GM001176

41. Putrescine transport via ABC system, EC 3.6.3.31
   ATP [cytosol] + H2O [cytosol] + Putrescine [extracellular space] => ADP [cytosol] + H+ [cytosol] + Phosphate [cytosol] + Putrescine [cytosol]
   Genes: YH_bin_27_GM000139

42. Spermidine transport via ABC system, EC 3.6.3.31
   ATP [cytosol] + H2O [cytosol] + Spermidine [extracellular space] => ADP [cytosol] + H+ [cytosol] + Phosphate [cytosol] + Spermidine [cytosol]
   Genes: YH_bin_27_GM000139

43. Sucrose transport via PEP:Pyr PTS
   Phosphoenolpyruvate [cytosol] + Sucrose [extracellular space] => Pyruvate [cytosol] + Sucrose 6-phosphate [cytosol]
   Genes: YH_bin_27_GM001984

44. Sulfate transport via ABC system, EC 3.6.3.25
   ATP [cytosol] + H2O [cytosol] + Sulfate [extracellular space] => ADP [cytosol] + H+ [cytosol] + Phosphate [cytosol] + Sulfate [cytosol]
   Genes: (YH_bin_27_GM000280 and YH_bin_27_GM000282) or (YH_bin_27_GM000280 and YH_bin_27_GM000281 and YH_bin_27_GM000282)

45. Thymidine transport in via proton symport
   H+ [extracellular space] + Thymidine [extracellular space] => H+ [cytosol] + Thymidine [cytosol]
   Genes: YH_bin_27_GM000206

46. L tyrosine reversible transport via proton symport
   H+ [extracellular space] + L-Tyrosine [extracellular space] => H+ [cytosol] + L-Tyrosine [cytosol]

47. Acetoin transport via ABC system
   R Acetoin [extracellular space] + ATP [cytosol] + H2O [cytosol] => R Acetoin [cytosol] + ADP [cytosol] + H+ [cytosol] + Phosphate [cytosol]
   Genes: YH_bin_27_GM001136 or YH_bin_27_GM002043

48. Acetoin efflux  via ABC system
   R Acetoin [cytosol] + ATP [cytosol] + H2O [cytosol] => R Acetoin [extracellular space] + ADP [cytosol] + H+ [cytosol] + Phosphate [cytosol]
   Genes: YH_bin_27_GM001136

49. Cobalt (Co+2) transport via diffusion (extracellular to cytoplasm)
   Co2+ [cytosol] <=> Co2+ [extracellular space]
   Genes: YH_bin_27_GM000793 or YH_bin_27_GM001145

50. Cobalt transport via ABC system
   ATP [cytosol] + Co2+ [extracellular space] + H2O [cytosol] => ADP [cytosol] + Co2+ [cytosol] + H+ [cytosol] + Phosphate [cytosol]
   Genes: YH_bin_27_GM000139

Boundary reactions, extracellular space, both ways: 4-Hydroxy-benzyl alcohol.

Subsystem: Transport